Galactose metabolism - Cobetia sp. 4B
KEGG pathway cobb00052
Organism: Cobetia sp. 4B (Prokaryotes > Bacteria > other Gammaproteobacteria > Cobetia)
Projected from a reference pathway through KEGG orthologs, so not all of it need apply to this organism.
Class: Metabolism > Carbohydrate metabolism

Galactonate degradation, De Ley-Doudoroff pathway, galactonate => glycerate-3P (module M00552, complete in this genome):
(1) D-Galactonate => 2-Dehydro-3-deoxy-D-galactonate. D-Galactonate <=> 2-Dehydro-3-deoxy-D-galactonate + H2O (R03033, EC 4.2.1.6). Catalysed by galactonate dehydratase: H2O77_07085, dgoD (H2O77_09150).
(2) 2-Dehydro-3-deoxy-D-galactonate => 2-Dehydro-3-deoxy-6-phospho-D-galactonate. ATP + 2-Dehydro-3-deoxy-D-galactonate <=> ADP + 2-Dehydro-3-deoxy-6-phospho-D-galactonate (R03387, EC 2.7.1.58). Catalysed by 2-dehydro-3-deoxygalactonokinase: H2O77_09160, H2O77_11270.
(3) 2-Dehydro-3-deoxy-6-phospho-D-galactonate => D-Glyceraldehyde 3-phosphate. 2-Dehydro-3-deoxy-6-phospho-D-galactonate <=> Pyruvate + D-Glyceraldehyde 3-phosphate (R01064, EC 4.1.2.21). Catalysed by 2-dehydro-3-deoxyphosphogalactonate aldolase: H2O77_09165, H2O77_11275.
(4) D-Glyceraldehyde 3-phosphate => 3-Phospho-D-glyceroyl phosphate. D-Glyceraldehyde 3-phosphate + Orthophosphate + NAD+ <=> 3-Phospho-D-glyceroyl phosphate + NADH + H+ (R01061, EC 1.2.1.12). Catalysed by glyceraldehyde 3-phosphate dehydrogenase (phosphorylating): H2O77_04280, gap (H2O77_13560).
(5) 3-Phospho-D-glyceroyl phosphate => 3-Phospho-D-glycerate. ATP + 3-Phospho-D-glycerate <=> ADP + 3-Phospho-D-glyceroyl phosphate (R01512, EC 2.7.2.3). Catalysed by phosphoglycerate kinase: H2O77_17230.

Further reactions:
UDP-alpha-D-galactose <=> UDP-glucose. UDP-glucose <=> UDP-alpha-D-galactose (R00291, EC 5.1.3.2). Catalysed by UDP-glucose 4-epimerase: galE (H2O77_12510).
Galactitol => D-Tagatose. Galactitol + NAD+ <=> D-Tagatose + NADH + H+ (R02928, EC 1.1.1.16). Catalysed by galactitol 2-dehydrogenase / sorbitol dehydrogenase: H2O77_05980.
D-Tagatose 6-phosphate <=> D-Tagatose 1,6-bisphosphate. D-Tagatose 6-phosphate + ATP <=> D-Tagatose 1,6-bisphosphate + ADP (R03236, EC 2.7.1.11). Catalysed by ATP-dependent phosphofructokinase / diphosphate-dependent phosphofructokinase: H2O77_04080.
D-Galactose => D-Galactono-1,4-lactone. D-Galactose + NAD+ <=> D-Galactono-1,4-lactone + NADH + H+ (R01094, EC 1.1.1.48). Catalysed by galactose dehydrogenase: H2O77_09155.
D-Galactose => D-Galactono-1,4-lactone. D-Galactose + NADP+ <=> D-Galactono-1,4-lactone + NADPH + H+ (R01097, EC 1.1.1.120, 1.1.1.48). Catalysed by galactose dehydrogenase: H2O77_09155.
alpha-D-Glucose <=> alpha-D-Glucose 6-phosphate. ATP + alpha-D-Glucose <=> ADP + alpha-D-Glucose 6-phosphate (R01786, EC 2.7.1.2). Catalysed by glucokinase: glk (H2O77_13570).
Galactan => D-Galactose. Galactan + H2O <=> D-Galactose + Galactan (R01105, EC 3.2.1.23). Catalysed by beta-galactosidase: H2O77_09180.
alpha-D-Galactosyl-(1->3)-1D-myo-inositol <=> D-Galactose + myo-Inositol. alpha-D-Galactosyl-(1->3)-1D-myo-inositol + H2O <=> myo-Inositol + D-Galactose (R01194, EC 3.2.1.22). Catalysed by alpha-galactosidase: H2O77_09175.
Raffinose => Sucrose. Raffinose + H2O <=> D-Galactose + Sucrose (R01103, EC 3.2.1.22). Catalysed by alpha-galactosidase: H2O77_09175.
Sucrose => D-Glucose + D-Fructose. Sucrose + H2O <=> D-Fructose + D-Glucose (R00801, EC 3.2.1.20). Catalysed by alpha-glucosidase: H2O77_06860, H2O77_06870, H2O77_06875, H2O77_06885.
Melibiose => D-Galactose + D-Glucose. Melibiose + H2O <=> D-Galactose + D-Glucose (R01101, EC 3.2.1.22). Catalysed by alpha-galactosidase: H2O77_09175.
Stachyose => D-Galactose + Raffinose. Stachyose + H2O <=> Raffinose + D-Galactose (R03634, EC 3.2.1.22). Catalysed by alpha-galactosidase: H2O77_09175.
D-Gal alpha 1->6D-Gal alpha 1->6D-Glucose => Melibiose + D-Galactose. D-Gal alpha 1->6D-Gal alpha 1->6D-Glucose + H2O <=> D-Galactose + Melibiose (R05549, EC 3.2.1.22). Catalysed by alpha-galactosidase: H2O77_09175.
D-Glucose 1-phosphate <=> UDP-glucose. UTP + D-Glucose 1-phosphate <=> Diphosphate + UDP-glucose (R00289, EC 2.7.7.9). Catalysed by UTP--glucose-1-phosphate uridylyltransferase: galU (H2O77_08865).
D-Glucose 1-phosphate <=> alpha-D-Glucose 6-phosphate (R00959, EC 5.4.2.2). Catalysed by phosphomannomutase / phosphoglucomutase: H2O77_16125.
3-beta-D-Galactosyl-sn-glycerol <=> Glycerol + D-Galactose. 3-beta-D-Galactosyl-sn-glycerol + H2O <=> D-Galactose + Glycerol (R01104, EC 3.2.1.22). Catalysed by alpha-galactosidase: H2O77_09175.
Epimelibiose <=> D-Mannose + D-Galactose. Epimelibiose + H2O <=> D-Mannose + D-Galactose (R01329, EC 3.2.1.22). Catalysed by alpha-galactosidase: H2O77_09175.
Melibiitol <=> D-Sorbitol + D-Galactose. Melibiitol + H2O <=> D-Sorbitol + D-Galactose (R02926, EC 3.2.1.22). Catalysed by alpha-galactosidase: H2O77_09175.

Compounds on the reference map, across all species:
UDP-glucose; D-Glucose; UDP-alpha-D-galactose; D-Fructose 6-phosphate; Sucrose; D-Fructose; D-Glucose 1-phosphate; Glycerone phosphate; Glycerol; D-Glyceraldehyde 3-phosphate; D-Galactose; myo-Inositol; D-Mannose; Lactose; alpha-D-Glucose; alpha-D-Galactose 1-phosphate; Raffinose; D-Glyceraldehyde; alpha-D-Glucose 6-phosphate; D-Sorbitol; D-Tagatose; D-Galactonate; alpha-D-Galactose; D-Tagatose 6-phosphate; D-Galactose 6-phosphate; N-Acetyl-D-galactosamine; 2-Dehydro-3-deoxy-D-galactonate; alpha-D-Galactosyl-(1->3)-1D-myo-inositol; 2-Dehydro-3-deoxy-6-phospho-D-galactonate; Stachyose; Galactitol; D-Galactosamine; D-Galactono-1,5-lactone; D-Galactono-1,4-lactone; UDP-alpha-D-galactofuranose; D-Tagatose 1,6-bisphosphate; Lactose 6'-phosphate; Melibiitol; Epimelibiose; 3-beta-D-Galactosyl-sn-glycerol; Melibiose; D-Gal alpha 1->6D-Gal alpha 1->6D-Glucose; Galactan; Galactitol 1-phosphate; N-Acetyl-D-galactosamine 6-phosphate; D-Galactosamine 6-phosphate

Modules complete in this genome:
Galactonate degradation, De Ley-Doudoroff pathway, galactonate => glycerate-3P (M00552)

Related pathways:
Glycolysis / Gluconeogenesis; Pentose phosphate pathway; Pentose and glucuronate interconversions; Fructose and mannose metabolism; Amino sugar and nucleotide sugar metabolism
